One subsystem of Gut microbiome atlas model msp_0428, a genome-scale metabolic model of Bacteroidales bacterium H5 (metagenomic species pangenome msp_0428): 7 reactions.
The model file names no subsystems; reactions are grouped by the subsystem or pathway that their identifiers have in BiGG, VMH, KEGG or MetaCyc, so a group may be only a fragment of its pathway.

1. L-Phenylalanine:2-oxoglutarate aminotransferase, EC 2.6.1.1, 2.6.1.1, 2.6.1.9, 2.6.1.5, 2.6.1.57, 2.6.1.58, 2.6.1.9
   2-Oxoglutarate + L-Phenylalanine <-> L-Glutamate + Phenylpyruvate  (cytosol)

2. 4-hydroxy-2-oxopentanoate pyruvate-lyase, EC 4.1.3.39
   Pyruvate + Acetaldehyde <-> 4-Hydroxy-2-oxovalerate  (cytosol)

3. S-Adenosyl-L-methionine:caffeoyl-CoA 3-O-methyltransferase, EC 2.1.1.104
   S-Adenosyl-L-methionine + Caffeoyl-CoA -> S-Adenosyl-homocysteine + H+ + Feruloyl-CoA  (cytosol)

4. 2-phenylacetamide amidohydrolase, EC 3.5.1.4
   H2O + H+ + 2-Phenylacetamide <-> NH3 + PACT  (cytosol)

5. Phenylacetate:CoA ligase, EC 6.2.1.30
   ATP + CoA + PACT -> PPi + AMP + Phenylacetyl-CoA  (cytosol)

6. 2-hydroxy-6-ketonona-2,4-dienedioic acid hydrolase, EC 3.7.1.-
   H2O + 2-Hydroxy-6-oxonona-2,4-diene-1,9-dioate -> Succinate + H+ + Oxopent-4-enoate  (cytosol)

7. 2-hydroxy-6-ketononotrienedioate hydrolase, EC 3.7.1.-
   H2O + 2-Hydroxy-6-ketononatrienedioate -> H+ + Fumarate + Oxopent-4-enoate  (cytosol)

Subsystem: Phenylalanine metabolism